Mycoplasma_genitalium_G-37_SEED_model (yw595/SEED): Exchange and demand reactions
Organism: Mycoplasmoides genitalium
55 reactions.

Boundary reactions, extracellular, both ways: Mg_Mg; ala-L-Thr-L; Riboflavin; Urea; H+; met-L-ala-L; Zn2+; Gly-Leu; L-Isoleucine; CoA; Co2+; Gly-Gln; Maltose; Ca2+; Ala-Leu; O2; ala-L-glu-L; H2O; D-Glucose; Cu2+; gly-asp-L; L-Arginine; Gly-Cys; gly-pro-L; CO2; Sulfate; L-alanylglycine; D-Fructose; K+; Cytidine; Ala-His; Gly-Phe; Spermidine; ala-L-asp-L; L-Valine; Cl-; Adenosine; Phosphate; Gly-Tyr; gly-glu-L; L-Tryptophan; Glycerol; gly-asn-L; L-Arabinose; fe3; L-Lysine; Putrescine; Folate; L-Alanine; Fe2+; Cys-Gly; Mn2+; Gly-Met; Ala-Gln.

Boundary reactions, cytosol, both ways: Biomass.